Pathway: Biosynthesis of nucleotide sugars - Rhodovulum sp. MB263
KEGG pathway rhm01250
Organism: Rhodovulum sp. MB263 (Prokaryotes > Bacteria > Alphaproteobacteria > Rhodovulum)
The steps and any description are KEGG's general ones. This genome's genes are matched to them by orthology.
Class: Pathway map

## UDP-MurNAc biosynthesis, Fru-6P => UDP-MurNAc (module M00995, complete in this genome)
(1) D-Fructose 6-phosphate => D-Glucosamine 6-phosphate. L-Glutamine + D-Fructose 6-phosphate <=> L-Glutamate + D-Glucosamine 6-phosphate (R00768, EC 2.6.1.16). Catalysed by glutamine---fructose-6-phosphate transaminase (isomerizing): B5V46_12340.
(2) D-Glucosamine 6-phosphate => alpha-D-Glucosamine 1-phosphate. alpha-D-Glucosamine 1-phosphate <=> D-Glucosamine 6-phosphate (R02060, EC 5.4.2.10). Catalysed by phosphoglucosamine mutase: B5V46_04035.
(3) alpha-D-Glucosamine 1-phosphate => N-Acetyl-alpha-D-glucosamine 1-phosphate. Acetyl-CoA + alpha-D-Glucosamine 1-phosphate <=> CoA + N-Acetyl-alpha-D-glucosamine 1-phosphate (R05332, EC 2.3.1.157). Catalysed by bifunctional UDP-N-acetylglucosamine pyrophosphorylase / glucosamine-1-phosphate N-acetyltransferase: B5V46_12335.
(4) N-Acetyl-alpha-D-glucosamine 1-phosphate => UDP-N-acetyl-alpha-D-glucosamine. UTP + N-Acetyl-alpha-D-glucosamine 1-phosphate <=> Diphosphate + UDP-N-acetyl-alpha-D-glucosamine (R00416, EC 2.7.7.23). Catalysed by bifunctional UDP-N-acetylglucosamine pyrophosphorylase / glucosamine-1-phosphate N-acetyltransferase: B5V46_12335.
(5) UDP-N-acetyl-alpha-D-glucosamine => UDP-N-acetyl-3-(1-carboxyvinyl)-D-glucosamine. Phosphoenolpyruvate + UDP-N-acetyl-alpha-D-glucosamine <=> UDP-N-acetyl-3-(1-carboxyvinyl)-D-glucosamine + Orthophosphate (R00660, EC 2.5.1.7). Catalysed by UDP-N-acetylglucosamine 1-carboxyvinyltransferase: B5V46_17980.
(6) UDP-N-acetyl-3-(1-carboxyvinyl)-D-glucosamine => UDP-N-acetylmuramate. UDP-N-acetylmuramate + NAD+ <=> UDP-N-acetyl-3-(1-carboxyvinyl)-D-glucosamine + NADH + H+ (R03191, EC 1.3.1.98). Catalysed by UDP-N-acetylmuramate dehydrogenase: B5V46_05700. Alternatively: UDP-N-acetylmuramate + NADP+ <=> UDP-N-acetyl-3-(1-carboxyvinyl)-D-glucosamine + NADPH + H+ (R03192, EC 1.3.1.98). Catalysed by UDP-N-acetylmuramate dehydrogenase: B5V46_05700.

## dTDP-L-Rha biosynthesis, Glc-1P => dTDP-L-Rha (module M00793, complete in this genome)
(1) D-Glucose 1-phosphate => dTDP-glucose. dTTP + D-Glucose 1-phosphate <=> Diphosphate + dTDP-glucose (R02328, EC 2.7.7.24). Catalysed by glucose-1-phosphate thymidylyltransferase: B5V46_19380.
(2) dTDP-glucose => dTDP-4-oxo-6-deoxy-D-glucose. dTDP-glucose <=> dTDP-4-oxo-6-deoxy-D-glucose + H2O (R06513, EC 4.2.1.46). Catalysed by dTDP-glucose 4,6-dehydratase: B5V46_19390.
(3) dTDP-4-oxo-6-deoxy-D-glucose <=> dTDP-4-dehydro-beta-L-rhamnose (R06514, EC 5.1.3.13). Catalysed by dTDP-4-dehydrorhamnose 3,5-epimerase: B5V46_19395.
(4) dTDP-4-dehydro-beta-L-rhamnose => dTDP-L-rhamnose. dTDP-L-rhamnose + NADP+ <=> dTDP-4-dehydro-beta-L-rhamnose + NADPH + H+ (R02777, EC 1.1.1.133). Catalysed by dTDP-4-dehydrorhamnose reductase: B5V46_19385.

## UDP-Glc biosynthesis, Glc => UDP-Glc (module M00549, complete in this genome)
(1) alpha-D-Glucose => alpha-D-Glucose 6-phosphate. ATP + alpha-D-Glucose <=> ADP + alpha-D-Glucose 6-phosphate (R01786, EC 2.7.1.2). Catalysed by glucokinase: B5V46_08955.
(2) alpha-D-Glucose 6-phosphate => D-Glucose 1-phosphate. D-Glucose 1-phosphate <=> alpha-D-Glucose 6-phosphate (R00959, EC 5.4.2.2). Catalysed by phosphoglucomutase: B5V46_14525.
(3) D-Glucose 1-phosphate => UDP-glucose. UTP + D-Glucose 1-phosphate <=> Diphosphate + UDP-glucose (R00289, EC 2.7.7.9). Catalysed by UTP--glucose-1-phosphate uridylyltransferase: B5V46_00665, B5V46_02900, B5V46_12170.

## GDP-Man biosynthesis, Fru-6P => GDP-Man (module M01000, complete in this genome)
(1) D-Fructose 6-phosphate <=> D-Mannose 6-phosphate. D-Mannose 6-phosphate <=> D-Fructose 6-phosphate (R00772, EC 5.3.1.8). Catalysed by mannose-1-phosphate guanylyltransferase / mannose-6-phosphate isomerase: B5V46_19230.
(2) D-Mannose 6-phosphate <=> D-Mannose 1-phosphate (R01818, EC 5.4.2.8). Catalysed by phosphomannomutase: B5V46_19275.
(3) D-Mannose 1-phosphate => GDP-mannose. GTP + D-Mannose 1-phosphate <=> Diphosphate + GDP-mannose (R00885, EC 2.7.7.13). Catalysed by mannose-1-phosphate guanylyltransferase / mannose-6-phosphate isomerase: B5V46_19230.

## UDP-GlcA/GalA biosynthesis, UDP-Glc => UDP-GlcA => UDP-GalA (module M00999, complete in this genome)
(1) UDP-glucose => UDP-glucuronate. UDP-glucose + H2O + 2 NAD+ <=> UDP-glucuronate + 2 NADH + 2 H+ (R00286, EC 1.1.1.22). Catalysed by UDPglucose 6-dehydrogenase: B5V46_02845.
(2) UDP-glucuronate <=> UDP-D-galacturonate (R01385, EC 5.1.3.6). Catalysed by UDP-glucuronate 4-epimerase: B5V46_11725.

## CMP-KDO biosynthesis, ribulose-5P => CMP-KDO (module M00063, partly present)
(1) D-Ribulose 5-phosphate => D-Arabinose 5-phosphate. D-Arabinose 5-phosphate <=> D-Ribulose 5-phosphate (R01530, EC 5.3.1.13). Catalysed by arabinose-5-phosphate isomerase: B5V46_00700.
(2) D-Arabinose 5-phosphate => 3-Deoxy-D-manno-octulosonate 8-phosphate. 3-Deoxy-D-manno-octulosonate 8-phosphate + Orthophosphate <=> Phosphoenolpyruvate + D-Arabinose 5-phosphate + H2O (R03254, EC 2.5.1.55). Catalysed by 2-dehydro-3-deoxyphosphooctonate aldolase (KDO 8-P synthase): B5V46_03805.
(3) 3-Deoxy-D-manno-octulosonate 8-phosphate => 3-Deoxy-D-manno-octulosonate. Reaction R03350. No gene is listed for this step.
(4) 3-Deoxy-D-manno-octulosonate => CMP-3-deoxy-D-manno-octulosonate. CTP + 3-Deoxy-D-manno-octulosonate <=> Diphosphate + CMP-3-deoxy-D-manno-octulosonate (R03351, EC 2.7.7.38). Catalysed by 3-deoxy-manno-octulosonate cytidylyltransferase (CMP-KDO synthetase): B5V46_00660.

## UDP-MurNAc biosynthesis, anhMurNAc => UDP-MurNAc (module M00996, partly present)
(1) 1,6-Anhydro-N-acetyl-beta-muramate => N-Acetylmuramic acid 6-phosphate. ATP + 1,6-Anhydro-N-acetyl-beta-muramate + H2O <=> ADP + N-Acetylmuramic acid 6-phosphate (R12755, EC 2.7.1.170). Catalysed by anhydro-N-acetylmuramic acid kinase: B5V46_11540.
(2) N-Acetylmuramic acid 6-phosphate => N-Acetylmuramate. Reaction R11785. No gene is listed for this step.
(3) N-Acetylmuramate => N-Acetylmuramic acid alpha-1-phosphate. N-Acetylmuramate + ATP <=> N-Acetylmuramic acid alpha-1-phosphate + ADP (R11024, EC 2.7.1.221). Catalysed by N-acetylmuramate 1-kinase: B5V46_00300.
(4) N-Acetylmuramic acid alpha-1-phosphate => UDP-N-acetylmuramate. N-Acetylmuramic acid alpha-1-phosphate + UTP <=> UDP-N-acetylmuramate + Diphosphate (R11025, EC 2.7.7.99). Catalysed by N-acetyl-alpha-D-muramate 1-phosphate uridylyltransferase: B5V46_00305.

## GDP-D-Rha biosynthesis, GDP-Man => GDP-D-Rha (module M01018, partly present)
(1) GDP-mannose => GDP-4-dehydro-6-deoxy-D-mannose. Reaction R00888. No gene is listed for this step.
(2) GDP-4-dehydro-6-deoxy-D-mannose => GDP-6-deoxy-D-mannose. GDP-6-deoxy-D-mannose + NAD+ <=> GDP-4-dehydro-6-deoxy-D-mannose + NADH + H+ (R03397, EC 1.1.1.281). Catalysed by GDP-4-dehydro-6-deoxy-D-mannose reductase: B5V46_02120. Alternatively: GDP-6-deoxy-D-mannose + NADP+ <=> GDP-4-dehydro-6-deoxy-D-mannose + NADPH + H+ (R03399, EC 1.1.1.281). Catalysed by GDP-4-dehydro-6-deoxy-D-mannose reductase: B5V46_02120.

## GDP-6-deoxy-Tal biosynthesis, GDP-Man => GDP-6-deoxy-Tal (module M01019, partly present)
(1) GDP-mannose => GDP-4-dehydro-6-deoxy-D-mannose. Reaction R00888. No gene is listed for this step.
(2) GDP-4-dehydro-6-deoxy-D-mannose => GDP-6-deoxy-D-talose. GDP-6-deoxy-D-talose + NAD+ <=> GDP-4-dehydro-6-deoxy-D-mannose + NADH + H+ (R03396, EC 1.1.1.135). Catalysed by GDP-6-deoxy-D-talose 4-dehydrogenase: B5V46_02115. Alternatively: GDP-6-deoxy-D-talose + NADP+ <=> GDP-4-dehydro-6-deoxy-D-mannose + NADPH + H+ (R03398, EC 1.1.1.135). Catalysed by GDP-6-deoxy-D-talose 4-dehydrogenase: B5V46_02115.

## Further reactions
* D-glycero-alpha-D-manno-Heptose 7-phosphate => D-glycero-alpha-D-manno-Heptose 1,7-bisphosphate. D-glycero-alpha-D-manno-Heptose 7-phosphate + ATP <=> D-glycero-alpha-D-manno-Heptose 1,7-bisphosphate + ADP (R09770, EC 2.7.1.168). Catalysed by D-glycero-alpha-D-manno-heptose-7-phosphate kinase: B5V46_02155.
* D-Glucose 1-phosphate => ADP-glucose. ATP + D-Glucose 1-phosphate <=> Diphosphate + ADP-glucose (R00948, EC 2.7.7.27). Catalysed by glucose-1-phosphate adenylyltransferase: B5V46_08865.
* alpha-D-Glucose 6-phosphate <=> D-Fructose 6-phosphate (R13199, EC 5.3.1.9). Catalysed by glucose-6-phosphate isomerase: B5V46_06755.
* UDP-glucose => UDP-6-sulfoquinovose. UDP-glucose + Sulfite <=> UDP-6-sulfoquinovose + H2O (R05775, EC 3.13.1.1). Catalysed by UDP-sulfoquinovose synthase: B5V46_09115.
* N-Acetyl-D-glucosamine => N-Acetyl-alpha-D-glucosamine 1-phosphate. N-Acetyl-D-glucosamine + ATP <=> N-Acetyl-alpha-D-glucosamine 1-phosphate + ADP (R08968, EC 2.7.1.162, 2.7.1.-). Catalysed by N-acetylmuramate 1-kinase: B5V46_00300.
* D-Fructose => D-Fructose 6-phosphate. ATP + D-Fructose <=> ADP + D-Fructose 6-phosphate (R00760, EC 2.7.1.4). Catalysed by fructokinase: B5V46_04915.

## Modules complete in this genome
* UDP-Glc biosynthesis, Glc => UDP-Glc (M00549)
* dTDP-L-Rha biosynthesis, Glc-1P => dTDP-L-Rha (M00793)
* UDP-GlcNAc biosynthesis, prokaryotes, Fru-6P => UDP-GlcNAc (M00909)
* UDP-MurNAc biosynthesis, Fru-6P => UDP-MurNAc (M00995)
* UDP-GlcA/GalA biosynthesis, UDP-Glc => UDP-GlcA => UDP-GalA (M00999)
* GDP-Man biosynthesis, Fru-6P => GDP-Man (M01000)
